33033.16 (emmamglass/ProbioticsAndWomensHealth): Thiamine metabolism
Organism: Parvimonas micra
5 reactions and 6 genes.
The model file names no subsystems; reactions are grouped by the subsystem or pathway that their identifiers have in BiGG, VMH, KEGG or MetaCyc, so a group may be only a fragment of its pathway.
Identifiers like pmic:NW74_05345 are KEGG genes, often of other species, which seem to stand in for this genome's matching genes.

reaction | equation | compartment | EC | gene rule | PMID
rxn27845_c: 1-Deoxy-D-Xylulose-5-Phosphate Synthase | Pyruvate + H+ + Glyceraldehyde3-phosphate -> 1-deoxy-D-xylulose5-phosphate + CO2 | cytosol | 2.2.1.7 | pmic:NW74_05345 | -
rxn31790_c: Thiamin Diphosphate Phosphohydrolase | TPP + H2O <-> Thiamine phosphate + Phosphate + H+ | cytosol | 3.6.1.15 | trq:TRQ2_0909 or psuu:Psuf_007680 or pmic:NW74_05490 | -
rxn01538_c: ATP:thiamine phosphotransferase | ADP + Thiamine phosphate -> ATP + Thiamin | cytosol | 2.7.1.89 | vsa:VSAL_I1307 | -
rxn32226_c: Thiamine Pyrophosphokinase | Thiamin + ATP <-> AMP + TPP + H+ | cytosol | 2.7.6.2 | pmic:NW74_05350 | -
rxn33098_c: Rxnqt-4191.D | H2O + Thiamine phosphate -> Phosphate + H+ + Thiamin | cytosol | 3.1.3.-, 3.1.3.100, 3.1.3.2 | psuu:Psuf_007680 or pmic:NW74_05490 | -

Genes: trq:TRQ2_0909, psuu:Psuf_007680, pmic:NW74_05490, pmic:NW74_05350, vsa:VSAL_I1307, pmic:NW74_05345